One subsystem of JX_bin_36_pep (JianfengLiu1/Biohydrogen_GEMs_iMeta), a genome-scale metabolic model of an organism or community that the file does not name: 14 reactions and 13 genes.
The model file names no subsystems; reactions are grouped by the subsystem or pathway that their identifiers have in BiGG, VMH, KEGG or MetaCyc, so a group may be only a fragment of its pathway.

- D-Glucose 6-phosphate <-> Beta D glucose 6 phosphate in the cytosol. Glucose 6 phosphate isomerase (EC 5.1.3.15, 5.3.1.9), encoded by JX_bin_36_GM000697. MetaNetX MNXR99909.
- Beta D glucose 6 phosphate + Nicotinamide adenine dinucleotide phosphate -> 6-phospho-D-glucono-1,5-lactone + H+ + Nicotinamide adenine dinucleotide phosphate - reduced in the cytosol. Beta-D-Glucose-6-phosphate NADP+ 1-oxoreductase (EC 1.1.1.363, 1.1.1.49), no gene assigned. KEGG R02736; MetaNetX MNXR99903.
- 6-phospho-D-glucono-1,5-lactone + H2O -> 6-Phospho-D-gluconate + H+ in the cytosol. 6-phosphogluconolactonase (EC 3.1.1.31), encoded by JX_bin_36_GM001357. Rhea 12556, 12557; KEGG R02035; MetaNetX MNXR102539.
- 6-Phospho-D-gluconate -> 2-Dehydro-3-deoxy-D-gluconate 6-phosphate + H2O in the cytosol. 6-phosphogluconate dehydratase (EC 4.2.1.12), encoded by JX_bin_36_GM001322. Rhea 17277, 17278; KEGG R02036; MetaNetX MNXR97898.
- 2-Dehydro-3-deoxy-D-gluconate 6-phosphate -> Glyceraldehyde 3-phosphate + Pyruvate in the cytosol. 2-dehydro-3-deoxy-phosphogluconate aldolase (EC 4.1.2.14, 4.1.2.55), encoded by JX_bin_36_GM000149. Rhea 17089, 17090; KEGG R05605; MetaNetX MNXR97897.
- Glyceraldehyde 3-phosphate + Sedoheptulose 7-phosphate <-> D-Erythrose 4-phosphate + D-Fructose 6-phosphate in the cytosol. Transaldolase (EC 2.2.1.2), encoded by JX_bin_36_GM000621. Rhea 17053, 17054; KEGG R01827; MetaNetX MNXR104715.
- Sedoheptulose 1,7-bisphosphate <-> Dihydroxyacetone phosphate + D-Erythrose 4-phosphate in the cytosol. Sedoheptulose 1,7-bisphosphate D-glyceraldehyde-3-phosphate-lyase (EC 4.1.2.13), encoded by JX_bin_36_GM001716. Rhea 30167, 30168; KEGG R01829; MetaNetX MNXR99461.
- D-Erythrose 4-phosphate + D-Xylulose 5-phosphate <-> D-Fructose 6-phosphate + Glyceraldehyde 3-phosphate in the cytosol. Transketolase (EC 2.2.1.1), encoded by JX_bin_36_GM000619 or JX_bin_36_GM000620 or (JX_bin_36_GM000619 and JX_bin_36_GM000620). Rhea 27626, 27627; KEGG R01830; MetaNetX MNXR104869.
- Alpha-D-Ribose 5-phosphate + D-Xylulose 5-phosphate <-> Glyceraldehyde 3-phosphate + Sedoheptulose 7-phosphate in the cytosol. Transketolase (EC 2.2.1.1), encoded by JX_bin_36_GM000619 or JX_bin_36_GM000620 or (JX_bin_36_GM000619 and JX_bin_36_GM000620). MetaNetX MNXR104868.
- ATP + Sedoheptulose 7-phosphate -> ADP + H+ + Sedoheptulose 1,7-bisphosphate in the cytosol. Phosphofructokinase (s7p) (EC 2.7.1.11), encoded by JX_bin_36_GM001633. Rhea 31443, 31444; KEGG R01843; MetaNetX MNXR102510.
- 2-deoxy-alpha-D-ribose 1-phosphate -> 2-Deoxy-D-ribose 5-phosphate + 2 H+ in the cytosol. PPM2_2, encoded by JX_bin_36_GM000933.
- Alpha-D-Ribose 5-phosphate <-> D-Ribulose 5-phosphate in the cytosol. Ribose-5-phosphate isomerase (EC 5.3.1.6), encoded by JX_bin_36_GM000396. MetaNetX MNXR104084.
- D-Ribulose 5-phosphate <-> D-Xylulose 5-phosphate in the cytosol. Ribulose 5-phosphate 3-epimerase (EC 5.1.3.1), encoded by JX_bin_36_GM001239. Rhea 13677, 13678; KEGG R01529; MetaNetX MNXR104083.
- Phosphate + D-Xylulose 5-phosphate -> Acetyl phosphate + Glyceraldehyde 3-phosphate + H2O in the cytosol. Phosphoketolase (xylulose-5-phosphate utilizing), encoded by JX_bin_36_GM000208.

Genes: JX_bin_36_GM000149, JX_bin_36_GM001322, JX_bin_36_GM001716, JX_bin_36_GM000697, JX_bin_36_GM001633, JX_bin_36_GM001357, JX_bin_36_GM000208, JX_bin_36_GM000933, JX_bin_36_GM001239, JX_bin_36_GM000396, JX_bin_36_GM000621, JX_bin_36_GM000619, JX_bin_36_GM000620

Subsystem: Pentose phosphate pathway